One subsystem of 2702.479 (emmamglass/bacterialvaginosis_interactions), a genome-scale metabolic model of Gardnerella vaginalis: 9 reactions and 10 genes.
The model file names no subsystems; reactions are grouped by the subsystem or pathway that their identifiers have in BiGG, VMH, KEGG or MetaCyc, so a group may be only a fragment of its pathway.
Identifiers like ckp:ckrop_1905 are KEGG genes, often of other species, which seem to stand in for this genome's matching genes.

reaction | equation | compartment | EC | gene rule | PMID
(S)-4-Amino-5-oxopentanoate 4,5-aminomutase | L-Glutamate1-semialdehyde <=> 5-Aminolevulinate | cytosol | 5.4.3.8 | ckp:ckrop_1905 | -
CobT | Dimethylbenzimidazole + Nicotinate ribonucleotide <=> Niacin + alpha-Ribazole 5'-phosphate + H+ | cytosol | 2.4.2.21 | bpsa:BBU_1201 | -
Anaerobic Cobalt Chelatase | Co2+ + Sirohydrochlorin <=> Cobalt-precorrin 2 + 2 H+ | cytosol | 4.99.1.3 | kal:KALB_1452 | -
adenosylcobyric acid synthase (glutamine-hydrolysing) | Adenosyl cobyrinate diamide + 4 H2O + 4 ATP + 4 L-Glutamine <=> Adenosylcobyric acid + 4 ADP + 4 Phosphate + 4 L-Glutamate + 4 H+ | cytosol | 6.3.5.10 | dor:Desor_2793 | -
3-vinylbacteriochlorophyllide-a:ferredoxin oxidoreductase | Chlorophyllide + 2 H+ + Reducedferredoxin <=> 2-deacetyl-2-vinyl bacteriochlorophyllide a + Oxidizedferredoxin | cytosol | - | paa:Paes_1535 | -
3-hydroxyethylbacteriochlorophyllide-a:ferredoxin oxidoreductase | 2-devinyl-2-hydroxyethylchlorophyllide a + 2 H+ + Reducedferredoxin <=> 3-Hydroxyethylbacteriochlorophyllide a + Oxidizedferredoxin | cytosol | - | paa:Paes_1535 | -
S-Adenosyl-L-Methionine:Cobalt-Precorrin-5B (C1)-Methyltransferase | Cobalt-precorrin 5B + S-Adenosyl-L-methionine <=> Cobalt-precorrin 6 + S-Adenosyl-homocysteine + H+ | cytosol | 2.1.1.195 | fpra:CG447_11805 or pth:PTH_0951 | -
Magnesium-protoporphyrin IX chelatase | Mg + Protoporphyrin + H2O + ATP <=> Mg-protoporphyrin IX + ADP + Phosphate + 3 H+ | cytosol | 6.6.1.1 | ssan:NX02_18490 or mka:MK0192 | -
Coproporphyrinogen-Iii:S-Adenosyl-L-Methionine Oxidoreductase(Decarboxylating) | CoproporphyrinogenIII + 2 S-Adenosyl-L-methionine <=> ProtoporphyrinogenIX + 2 5'-Deoxyadenosine + 2 CO2 + 2 L-Methionine | cytosol | 1.3.98.3, 1.3.99.22 | dfo:Dform_00671 | -

Genes: ckp:ckrop_1905, bpsa:BBU_1201, kal:KALB_1452, dor:Desor_2793, paa:Paes_1535, fpra:CG447_11805, pth:PTH_0951, ssan:NX02_18490, mka:MK0192, dfo:Dform_00671

Subsystem: Porphyrin and chlorophyll metabolism